One subsystem of blankName (saracardoso/Metabolic_Models), a genome-scale metabolic model of Homo sapiens: 67 reactions and 17 genes.

- AMP + butyryl-CoA + PPi <-> ATP + butyrate + CoA in the cytosol. MAR00156 (EC 6.2.1.2), encoded by ACSM3 or ACSM2B or ACSM1 or ACSM5 or ACSM2A or ACSM4.
- AMP + pentanoyl-CoA + PPi <-> ATP + CoA + valeric acid in the cytosol. MAR00165 (EC 6.2.1.2), encoded by ACSM3 or ACSM2B or ACSM1 or ACSM5 or ACSM2A or ACSM4.
- AMP + hexanoyl-CoA + PPi <-> ATP + CoA + hexanoic acid in the cytosol. MAR00168 (EC 6.2.1.2), encoded by ACSM3 or ACSM2B or ACSM1 or ACSM5 or ACSM2A or ACSM4.
- AMP + heptanoyl-CoA + PPi -> ATP + CoA + heptylic acid in the cytosol. MAR00171 (EC 6.2.1.2), encoded by ACSM3 or ACSM2B or ACSM1 or ACSM5 or ACSM2A or ACSM4. Closed in the default model.
- AMP + octanoyl-CoA + PPi <-> ATP + CoA + octanoic acid in the cytosol. MAR00174 (EC 6.2.1.2), encoded by ACSM3 or ACSM2B or ACSM1 or ACSM5 or ACSM2A or ACSM4.
- AMP + nonanoyl-CoA + PPi -> ATP + CoA + nonanoic acid in the cytosol. MAR00177 (EC 6.2.1.2), encoded by ACSM3 or ACSM2B or ACSM1 or ACSM5 or ACSM2A or ACSM4. Closed in the default model.
- AMP + decanoyl-CoA + PPi <-> ATP + CoA + decanoic acid in the cytosol. MAR00180 (EC 6.2.1.2), encoded by ACSM3 or ACSM2B or ACSM1 or ACSM5 or ACSM2A or ACSM4.
- AMP + PPi + undecanoyl-CoA -> ATP + CoA + undecylic acid in the cytosol. MAR00184 (EC 6.2.1.2), encoded by ACSM3 or ACSM2B or ACSM1 or ACSM5 or ACSM2A or ACSM4. Closed in the default model.
- AMP + lauroyl-CoA + PPi <-> ATP + CoA + lauric acid in the cytosol. MAR00188 (EC 6.2.1.3), encoded by ACSL4 or ACSBG1 or ACSL3 or ACSBG2 or SLC27A2 or ACSL1 or ACSL6 or ACSL5 or MEIKIN.
- AMP + PPi + tridecanoyl-CoA -> ATP + CoA + tridecylic acid in the cytosol. MAR00192 (EC 6.2.1.3), encoded by ACSL4 or ACSBG1 or ACSL3 or ACSBG2 or SLC27A2 or ACSL1 or ACSL6 or ACSL5 or MEIKIN. Closed in the default model.
- AMP + myristoyl-CoA + PPi -> ATP + CoA + myristic acid in the cytosol. MAR00196 (EC 6.2.1.3), encoded by ACSL4 or ACSBG1 or ACSL3 or ACSBG2 or SLC27A2 or ACSL1 or ACSL6 or ACSL5 or MEIKIN. Closed in the default model.
- (9E)-tetradecenoic acid + ATP + CoA -> (9E)-tetradecenoyl-CoA + AMP + PPi in the cytosol. MAR00200 (EC 6.2.1.3), encoded by ACSL4 or ACSBG1 or ACSL3 or ACSBG2 or SLC27A2 or ACSL1 or ACSL6 or ACSL5 or MEIKIN. Closed in the default model.
- (7Z)-tetradecenoic acid + ATP + CoA -> (7Z)-tetradecenoyl-CoA + AMP + PPi in the cytosol. MAR00204 (EC 6.2.1.3), encoded by ACSL4 or ACSBG1 or ACSL3 or ACSBG2 or SLC27A2 or ACSL1 or ACSL6 or ACSL5 or MEIKIN. Closed in the default model.
- 5-tetradecenoyl-CoA + AMP + PPi <-> ATP + CoA + physeteric acid in the cytosol. MAR00209 (EC 6.2.1.3), encoded by ACSL4 or ACSBG1 or ACSL3 or ACSBG2 or SLC27A2 or ACSL1 or ACSL6 or ACSL5 or MEIKIN.
- AMP + pentadecanoyl-CoA + PPi <-> ATP + CoA + pentadecylic acid in the cytosol. MAR00213 (EC 6.2.1.3), encoded by ACSL4 or ACSBG1 or ACSL3 or ACSBG2 or SLC27A2 or ACSL1 or ACSL6 or ACSL5 or MEIKIN.
- AMP + palmitoyl-CoA + PPi -> ATP + CoA + palmitate in the cytosol. MAR00217 (EC 6.2.1.3), encoded by ACSL4 or ACSBG1 or ACSL3 or ACSBG2 or SLC27A2 or ACSL1 or ACSL6 or ACSL5 or MEIKIN. PMID 8584017, 10548543, 17379924, 17681178, 10548543. Closed in the default model.
- AMP + palmitoleoyl-CoA + PPi <-> ATP + CoA + palmitolate in the cytosol. MAR00226 (EC 6.2.1.3), encoded by ACSL4 or ACSBG1 or ACSL3 or ACSBG2 or SLC27A2 or ACSL1 or ACSL6 or ACSL5 or MEIKIN. PMID 8584017, 9784915, 10479480.
- 7-hexadecenoyl-CoA + AMP + PPi -> 7-palmitoleic acid + ATP + CoA in the cytosol. MAR00233 (EC 6.2.1.3), encoded by ACSL4 or ACSBG1 or ACSL3 or ACSBG2 or SLC27A2 or ACSL1 or ACSL6 or ACSL5 or MEIKIN. Closed in the default model.
- AMP + heptadecanoyl-CoA + PPi <-> ATP + CoA + margaric acid in the cytosol. MAR00237 (EC 6.2.1.3), encoded by ACSL4 or ACSBG1 or ACSL3 or ACSBG2 or SLC27A2 or ACSL1 or ACSL6 or ACSL5 or MEIKIN.
- (10Z)-heptadecenoic acid + ATP + CoA <-> (10Z)-heptadecenoyl-CoA + AMP + PPi in the cytosol. MAR00241 (EC 6.2.1.3), encoded by ACSL4 or ACSBG1 or ACSL3 or ACSBG2 or SLC27A2 or ACSL1 or ACSL6 or ACSL5 or MEIKIN.
- 9-heptadecenoyl-CoA + AMP + PPi -> 9-heptadecylenic acid + ATP + CoA in the cytosol. MAR00245 (EC 6.2.1.3), encoded by ACSL4 or ACSBG1 or ACSL3 or ACSBG2 or SLC27A2 or ACSL1 or ACSL6 or ACSL5 or MEIKIN. Closed in the default model.
- AMP + PPi + stearoyl-CoA <-> ATP + CoA + stearate in the cytosol. MAR00249 (EC 6.2.1.3), encoded by ACSL4 or ACSBG1 or ACOT2 or ACSL3 or ACSBG2 or SLC27A2 or ACSL1 or ACSL6 or ACOT4 or ACSL5 or MEIKIN. PMID 8584017.
- (13Z)-octadecenoic acid + ATP + CoA -> (13Z)-octadecenoyl-CoA + AMP + PPi in the cytosol. MAR00255 (EC 6.2.1.3), encoded by ACSL4 or ACSBG1 or ACSL3 or ACSBG2 or SLC27A2 or ACSL1 or ACSL6 or ACSL5 or MEIKIN. Closed in the default model.
- (13Z)-octadecenoyl-CoA + AMP + PPi -> (7Z)-octadecenoic acid + ATP + CoA in the cytosol. MAR00271 (EC 6.2.1.3), encoded by ACSL4 or ACSBG1 or ACSL3 or ACSBG2 or SLC27A2 or ACSL1 or ACSL6 or ACSL5 or MEIKIN. Closed in the default model.
- AMP + cis-vaccenoyl-CoA + PPi <-> ATP + cis-vaccenic acid + CoA in the cytosol. MAR00259 (EC 6.2.1.3), encoded by ACSL4 or ACSBG1 or ACSL3 or ACSBG2 or SLC27A2 or ACSL1 or ACSL6 or ACSL5 or MEIKIN.
- ATP + CoA + oleate -> AMP + oleoyl-CoA + PPi in the cytosol. MAR00263 (EC 6.2.1.3), encoded by ACSL4 or ACSBG1 or ACSL3 or ACSBG2 or SLC27A2 or ACSL1 or ACSL6 or ACSL5 or MEIKIN. PMID 8584017. Closed in the default model.
- (9E)-octadecenoyl-CoA + AMP + PPi -> ATP + CoA + elaidate in the cytosol. MAR00267 (EC 6.2.1.3), encoded by ACSL4 or ACSBG1 or ACSL3 or ACSBG2 or SLC27A2 or ACSL1 or ACSL6 or ACSL5 or MEIKIN. Closed in the default model.
- (6Z,9Z)-octadecadienoic acid + ATP + CoA -> (6Z,9Z)-octadecadienoyl-CoA + AMP + PPi in the cytosol. MAR00275 (EC 6.2.1.3), encoded by ACSL4 or ACSBG1 or ACSL3 or ACSBG2 or SLC27A2 or ACSL1 or ACSL6 or ACSL5 or MEIKIN. Closed in the default model.
- AMP + nonadecanoyl-CoA + PPi -> ATP + CoA + nonadecylic acid in the cytosol. MAR00279 (EC 6.2.1.3), encoded by ACSL4 or ACSBG1 or ACSL3 or ACSBG2 or SLC27A2 or ACSL1 or ACSL6 or ACSL5 or MEIKIN. Closed in the default model.
- AMP + eicosanoyl-CoA + PPi <-> ATP + CoA + eicosanoate in the cytosol. MAR00283 (EC 6.2.1.3), encoded by ACSL4 or ACSBG1 or ACSL3 or ACSBG2 or SLC27A2 or ACSL1 or ACSL6 or ACSL5 or MEIKIN.
- (13Z)-eicosenoic acid + ATP + CoA <-> (13Z)-eicosenoyl-CoA + AMP + PPi in the cytosol. MAR00289 (EC 6.2.1.3), encoded by ACSL4 or ACSBG1 or ACSL3 or ACSBG2 or SLC27A2 or ACSL1 or ACSL6 or ACSL5 or MEIKIN.
- (11Z)-eicosenoyl-CoA + AMP + PPi <-> ATP + cis-gondoic acid + CoA in the cytosol. MAR00293 (EC 6.2.1.3), encoded by ACSL4 or ACSBG1 or ACSL3 or ACSBG2 or SLC27A2 or ACSL1 or ACSL6 or ACSL5 or MEIKIN.
- 9-eicosenoic acid + ATP + CoA <-> 9-eicosenoyl-CoA + AMP + PPi in the cytosol. MAR00297 (EC 6.2.1.3), encoded by ACSL4 or ACSBG1 or ACSL3 or ACSBG2 or SLC27A2 or ACSL1 or ACSL6 or ACSL5 or MEIKIN.
- (8Z,11Z)-eicosadienoyl-CoA + AMP + PPi -> 8,11-eicosadienoic acid + ATP + CoA in the cytosol. MAR00301 (EC 6.2.1.3), encoded by ACSL4 or ACSBG1 or ACSL3 or ACSBG2 or SLC27A2 or ACSL1 or ACSL6 or ACSL5 or MEIKIN. Closed in the default model.
- (5Z,8Z,11Z)-eicosatrienoyl-CoA + AMP + PPi <-> ATP + CoA + mead acid in the cytosol. MAR00305 (EC 6.2.1.3), encoded by ACSL4 or ACSBG1 or ACSL3 or ACSBG2 or SLC27A2 or ACSL1 or ACSL6 or ACSL5 or MEIKIN.
- AMP + heneicosanoyl-CoA + PPi <-> ATP + CoA + henicosanoic acid in the cytosol. MAR00309 (EC 6.2.1.3), encoded by ACSL4 or ACSBG1 or ACSL3 or ACSBG2 or SLC27A2 or ACSL1 or ACSL6 or ACSL5 or MEIKIN.
- AMP + docosanoyl-CoA + PPi -> ATP + behenic acid + CoA in the cytosol. MAR00313 (EC 6.2.1.3), encoded by ACSL4 or ACSBG1 or ACSL3 or ACSBG2 or SLC27A2 or ACSL1 or ACSL6 or ACSL5 or MEIKIN. Closed in the default model.
- (13Z)-docosenoyl-CoA + AMP + PPi <-> ATP + cis-erucic acid + CoA in the cytosol. MAR00319 (EC 6.2.1.3), encoded by ACSL4 or ACSBG1 or ACSL3 or ACSBG2 or SLC27A2 or ACSL1 or ACSL6 or ACSL5 or MEIKIN.
- (11Z)-docosenoyl-CoA + AMP + PPi <-> ATP + cis-cetoleic acid + CoA in the cytosol. MAR00323 (EC 6.2.1.3), encoded by ACSL4 or ACSBG1 or ACSL3 or ACSBG2 or SLC27A2 or ACSL1 or ACSL6 or ACSL5 or MEIKIN.
- AMP + PPi + tricosanoyl-CoA <-> ATP + CoA + tricosanoic acid in the cytosol. MAR00327 (EC 6.2.1.3), encoded by ACSL4 or ACSBG1 or ACSL3 or ACSBG2 or SLC27A2 or ACSL1 or ACSL6 or ACSL5 or MEIKIN.
- AMP + PPi + tetracosanoyl-CoA -> ATP + CoA + lignocerate in the cytosol. MAR00331 (EC 6.2.1.3), encoded by ACSL4 or ACSBG1 or ACSL3 or ACSBG2 or SLC27A2 or ACSL1 or ACSL6 or ACSL5 or MEIKIN. Closed in the default model.
- (15Z)-tetracosenoyl-CoA + AMP + PPi <-> ATP + CoA + nervonic acid in the cytosol. MAR00337 (EC 6.2.1.3), encoded by ACSL4 or ACSBG1 or ACSL3 or ACSBG2 or SLC27A2 or ACSL1 or ACSL6 or ACSL5 or MEIKIN.
- AMP + hexacosanoyl-CoA + PPi <-> ATP + cerotic acid + CoA in the cytosol. MAR00341 (EC 6.2.1.3), encoded by ACSL4 or ACSBG1 or ACSL3 or ACSBG2 or SLC27A2 or ACSL1 or ACSL6 or ACSL5 or MEIKIN.
- AMP + hexacosenoyl-CoA + PPi -> ATP + CoA + ximenic acid in the cytosol. MAR00345 (EC 6.2.1.3), encoded by ACSL4 or ACSBG1 or ACSL3 or ACSBG2 or SLC27A2 or ACSL1 or ACSL6 or ACSL5 or MEIKIN. Closed in the default model.
- AMP + linolenoyl-CoA + PPi <-> ATP + CoA + linolenate in the cytosol. MAR00349 (EC 6.2.1.3), encoded by ACSL4 or ACSBG1 or ACSL3 or ACSBG2 or SLC27A2 or ACSL1 or ACSL6 or ACSL5 or MEIKIN.
- (6Z,9Z,12Z,15Z)-octadecatetraenoyl-CoA + AMP + PPi <-> ATP + CoA + stearidonic acid in the cytosol. MAR00353 (EC 6.2.1.3), encoded by ACSL4 or ACSBG1 or ACSL3 or ACSBG2 or SLC27A2 or ACSL1 or ACSL6 or ACSL5 or MEIKIN.
- (8Z,11Z,14Z,17Z)-eicosatetraenoyl-CoA + AMP + PPi <-> ATP + CoA + omega-3-arachidonic acid in the cytosol. MAR00357 (EC 6.2.1.3), encoded by ACSL4 or ACSBG1 or ACSL3 or ACSBG2 or SLC27A2 or ACSL1 or ACSL6 or ACSL5 or MEIKIN.
- (5Z,8Z,11Z,14Z,17Z)-eicosapentaenoyl-CoA + AMP + PPi -> ATP + CoA + EPA in the cytosol. MAR00361 (EC 6.2.1.3), encoded by ACSL4 or ACSBG1 or ACSL3 or ACSBG2 or SLC27A2 or ACSL1 or ACSL6 or ACSL5 or MEIKIN. PMID 10479480, 9784915, 10479480, 9784915. Closed in the default model.
- (7Z,10Z,13Z,16Z,19Z)-docosapentaenoyl-CoA + AMP + PPi <-> ATP + CoA + DPA in the cytosol. MAR00365 (EC 6.2.1.3), encoded by ACSL4 or ACSBG1 or ACSL3 or ACSBG2 or SLC27A2 or ACSL1 or ACSL6 or ACSL5 or MEIKIN.
- (9Z,12Z,15Z,18Z,21Z)-TPA + ATP + CoA <-> (9Z,12Z,15Z,18Z,21Z)-tetracosapentaenoyl-CoA + AMP + PPi in the cytosol. MAR00369 (EC 6.2.1.3), encoded by ACSL4 or ACSBG1 or ACSL3 or ACSBG2 or SLC27A2 or ACSL1 or ACSL6 or ACSL5 or MEIKIN.
- (6Z,9Z,12Z,15Z,18Z,21Z)-THA + ATP + CoA -> (6Z,9Z,12Z,15Z,18Z,21Z)-tetracosahexaenoyl-CoA + AMP + PPi in the cytosol. MAR00373 (EC 6.2.1.3), encoded by ACSL4 or ACSBG1 or ACSL3 or ACSBG2 or SLC27A2 or ACSL1 or ACSL6 or ACSL5 or MEIKIN. PMID 9784915, 9784915. Closed in the default model.
- (4Z,7Z,10Z,13Z,16Z,19Z)-docosahexaenoyl-CoA + AMP + PPi <-> ATP + CoA + DHA in the cytosol. MAR00377 (EC 6.2.1.3), encoded by ACSL4 or ACSBG1 or ACSL3 or ACSBG2 or SLC27A2 or ACSL1 or ACSL6 or ACSL5 or MEIKIN.
- (11Z,14Z,17Z)-eicosatrienoic acid + ATP + CoA <-> (11Z,14Z,17Z)-eicosatrienoyl-CoA + AMP + PPi in the cytosol. MAR00381 (EC 6.2.1.3), encoded by ACSL4 or ACSBG1 or ACSL3 or ACSBG2 or SLC27A2 or ACSL1 or ACSL6 or ACSL5 or MEIKIN.
- 13,16,19-docosatrienoic acid + ATP + CoA <-> 13,16,19-docosatrienoyl-CoA + AMP + PPi in the cytosol. MAR00385 (EC 6.2.1.3), encoded by ACSL4 or ACSBG1 or ACSL3 or ACSBG2 or SLC27A2 or ACSL1 or ACSL6 or ACSL5 or MEIKIN.
- 10,13,16,19-docosatetraenoic acid + ATP + CoA -> 10,13,16,19-docosatetraenoyl-CoA + AMP + PPi in the cytosol. MAR00389 (EC 6.2.1.3), encoded by ACSL4 or ACSBG1 or ACSL3 or ACSBG2 or SLC27A2 or ACSL1 or ACSL6 or ACSL5 or MEIKIN. Closed in the default model.
- 12,15,18,21-tetracosatetraenoic acid + ATP + CoA <-> 12,15,18,21-tetracosatetraenoyl-CoA + AMP + PPi in the cytosol. MAR00393 (EC 6.2.1.3), encoded by ACSL4 or ACSBG1 or ACSL3 or ACSBG2 or SLC27A2 or ACSL1 or ACSL6 or ACSL5 or MEIKIN.
- AMP + linoleoyl-CoA + PPi -> ATP + CoA + linoleate in the cytosol. MAR00397 (EC 6.2.1.3), encoded by ACSL4 or ACSBG1 or ACSL3 or ACSBG2 or SLC27A2 or ACSL1 or ACSL6 or ACSL5 or MEIKIN. PMID 8584017. Closed in the default model.
- AMP + gamma-linolenoyl-CoA + PPi <-> ATP + CoA + gamma-linolenate in the cytosol. MAR00401 (EC 6.2.1.3), encoded by ACSL4 or ACSBG1 or ACSL3 or ACSBG2 or SLC27A2 or ACSL1 or ACSL6 or ACSL5 or MEIKIN. PMID 8584017.
- AMP + dihomo-gamma-linolenoyl-CoA + PPi <-> ATP + CoA + dihomo-gamma-linolenate in the cytosol. MAR00405 (EC 6.2.1.3), encoded by ACSL4 or ACSBG1 or ACSL3 or ACSBG2 or SLC27A2 or ACSL1 or ACSL6 or ACSL5 or MEIKIN.
- AMP + arachidonyl-CoA + PPi -> arachidonate + ATP + CoA in the cytosol. MAR00409 (EC 6.2.1.3), encoded by ACSL4 or ACSBG1 or ACSL3 or ACSBG2 or SLC27A2 or ACSL1 or ACSL6 or ACSL5 or MEIKIN. PMID 8584017, 12525535, 11889465. Closed in the default model.
- (7Z,10Z,13Z,16Z)-docosatetraenoyl-CoA + AMP + PPi <-> adrenic acid + ATP + CoA in the cytosol. MAR00413 (EC 6.2.1.3), encoded by ACSL4 or ACSBG1 or ACSL3 or ACSBG2 or SLC27A2 or ACSL1 or ACSL6 or ACSL5 or MEIKIN.
- (9Z,12Z,15Z,18Z)-TTA + ATP + CoA <-> (9Z,12Z,15Z,18Z)-tetracosatetraenoyl-CoA + AMP + PPi in the cytosol. MAR00417 (EC 6.2.1.3), encoded by ACSL4 or ACSBG1 or ACSL3 or ACSBG2 or SLC27A2 or ACSL1 or ACSL6 or ACSL5 or MEIKIN.
- (6Z,9Z,12Z,15Z,18Z)-TPA + ATP + CoA -> (6Z,9Z,12Z,15Z,18Z)-tetracosapentaenoyl-CoA + AMP + PPi in the cytosol. MAR00421 (EC 6.2.1.3), encoded by ACSL4 or ACSBG1 or ACSL3 or ACSBG2 or SLC27A2 or ACSL1 or ACSL6 or ACSL5 or MEIKIN. PMID 10479480, 9784915, 10479480, 9784915. Closed in the default model.
- (4Z,7Z,10Z,13Z,16Z)-DPA + ATP + CoA -> (4Z,7Z,10Z,13Z,16Z)-docosapentaenoyl-CoA + AMP + PPi in the cytosol. MAR00425 (EC 6.2.1.3), encoded by ACSL4 or ACSBG1 or ACSL3 or ACSBG2 or SLC27A2 or ACSL1 or ACSL6 or ACSL5 or MEIKIN. Closed in the default model.
- (11Z,14Z)-eicosadienoic acid + ATP + CoA -> (11Z,14Z)-eicosadienoyl-CoA + AMP + PPi in the cytosol. MAR00429 (EC 6.2.1.3), encoded by ACSL4 or ACSBG1 or ACSL3 or ACSBG2 or SLC27A2 or ACSL1 or ACSL6 or ACSL5 or MEIKIN. Closed in the default model.
- (13Z,16Z)-docosadienoic acid + ATP + CoA <-> (13Z,16Z)-docosadienoyl-CoA + AMP + PPi in the cytosol. MAR00433 (EC 6.2.1.3), encoded by ACSL4 or ACSBG1 or ACSL3 or ACSBG2 or SLC27A2 or ACSL1 or ACSL6 or ACSL5 or MEIKIN.
- 10,13,16-docosatrienoyl-CoA + AMP + PPi <-> 10,13,16-docosatriynoic acid + ATP + CoA in the cytosol. MAR00437 (EC 6.2.1.3), encoded by ACSL4 or ACSBG1 or ACSL3 or ACSBG2 or SLC27A2 or ACSL1 or ACSL6 or ACSL5 or MEIKIN.

Genes: ACSM3, ACSM2B, ACSM1, ACSM5, ACSM2A, ACSM4, ACSL4, ACSBG1, ACSL3, ACSBG2, SLC27A2, ACSL1, ACSL6, ACSL5, MEIKIN, ACOT2, ACOT4

Subsystem: Fatty acid activation (cytosolic)